Path2Models BMID000000141795: Thiamine metabolism
Organism: Thermococcus gammatolerans (strain DSM 15229 / JCM 11827 / EJ3)
9 reactions and 9 genes.
The model assigns no subsystems; reactions are grouped by the KEGG pathway of their KEGG reaction, so a group may be only a fragment of its pathway. Arrows are two-way because the pipeline did not curate directions.

reaction | equation | compartment | EC | gene rule | PMID
MNXR48815_i: L-cysteine:[ThiI] sulfurtransferase | L-cysteine zwitterion + [Enzyme]-cysteine <=> L-alanine zwitterion + [Enzyme]-S-sulfanylcysteine | intracellular | 2.8.1.7 | TGAM_RS06640 | -
MNXR17315_i: R07461 | [Enzyme]-S-sulfanylcysteine + C15813 <=> C15814 | intracellular | - | thiI or TGAM_RS07510 | -
MNXR55840_i: ATP:4-amino-2-methyl-5-phosphomethylpyrimidine phosphotransferase | 2-Methyl-4-amino-5-hydroxymethylpyrimidine diphosphate + ADP <=> ATP + 4-amino-2-methyl-5-phosphonatomethylpyrimidine(2-) | intracellular | 2.7.4.7 | thiD or MetaCyc_GHFT_1297_MONOMER | -
MNXR2985_i: ATP:4-amino-5-hydroxymethyl-2-methylpyrimidine 5-phosphotransferase | H(+) + ADP + 4-amino-2-methyl-5-phosphonatomethylpyrimidine(2-) <=> ATP + 4-amino-5-hydroxymethyl-2-methylpyrimidine | intracellular | 2.7.1.49 | thiD or MetaCyc_GHFT_1297_MONOMER | -
MNXR15334_i: R03472 | 4-amino-5-hydroxymethyl-2-methylpyrimidine <=> 5-amino-1-(5-phosphonato-D-ribosyl)imidazol-3-ium | intracellular | - | thiC | -
MNXR55960_i: 2-methyl-4-amino-5-hydroxymethylpyrimidine-diphosphate:4-methyl-5-(2-phosphoethyl)-thiazole 2-methyl-4-aminopyridine-5-methenyltransferase | H(+) + 2-Methyl-4-amino-5-hydroxymethylpyrimidine diphosphate + 4-methyl-5-(2-phosphonatooxyethyl)thiazole(2-) <=> diphosphate(3-) + thiamine(1+) monophosphate(2-) | intracellular | 2.5.1.3 | MetaCyc_GHFT_1297_MONOMER | -
MNXR55934_i: Thiamin diphosphate phosphohydrolase | H2O + Thiamine diphosphate <=> H(+) + thiamine(1+) monophosphate(2-) + phosphate | intracellular | 3.6.1.15 | TGAM_RS07875 or TGAM_RS02225 | -
MNXR55959_i: ATP:thiamin-phosphate phosphotransferase | ATP + thiamine(1+) monophosphate(2-) <=> ADP + Thiamine diphosphate | intracellular | 2.7.4.16 | TGAM_RS02225 or TGAM_RS07875 or MetaCyc_GHFT_447_MONOMER | -
MNXR2946_i: ATP:4-methyl-5-(2-hydroxyethyl)-thiazole 2-phosphotransferase | H(+) + ADP + 4-methyl-5-(2-phosphonatooxyethyl)thiazole(2-) <=> ATP + 5-(2-hydroxyethyl)-4-methylthiazole | intracellular | 2.7.1.50 | - | -